Cardiolipin Biosynthesis CL(22:5(4Z,7Z,10Z,13Z,16Z)/16:1(9Z)/16:1(9Z)/16:0) (SMP0316822)

Organism: Mus musculus
Category: Metabolite Pathway / Metabolic

Description:
Cardiolipin (CL) is an important component of the inner mitochondrial membrane where it constitutes about 20% of the total lipid composition. It is essential for the optimal function of numerous enzymes that are involved in mitochondrial energy metabolism (Wikipedia). Cardiolipin biosynthesis occurs mainly in the mitochondria, but there also exists an alternative synthesis route for CDP-diacylglycerol that takes place in the endoplasmic reticulum. This second route may supplement this pathway. All membrane-localized enzymes are coloured dark green in the image. First, dihydroxyacetone phosphate (or glycerone phosphate) from glycolysis is used by the cytosolic enzyme glycerol-3-phosphate dehydrogenase [NAD(+)] to synthesize sn-glycerol 3-phosphate. Second, the mitochondrial outer membrane enzyme glycerol-3-phosphate acyltransferase esterifies an acyl-group to the sn-1 position of sn-glycerol 3-phosphate to form 1-acyl-sn-glycerol 3-phosphate (lysophosphatidic acid or LPA). Third, the enzyme 1-acyl-sn-glycerol-3-phosphate acyltransferase converts LPA into phosphatidic acid (PA or 1,2-diacyl-sn-glycerol 3-phosphate) by esterifying an acyl-group to the sn-2 position of the glycerol backbone. PA is then transferred to the inner mitochondrial membrane to continue cardiolipin synthesis. Fourth, magnesium-dependent phosphatidate cytidylyltransferase catalyzes the conversion of PA into CDP-diacylglycerol. Fifth, CDP-diacylglycerol--glycerol-3-phosphate 3-phosphatidyltransferase synthesizes phosphatidylglycerophosphate (PGP). Sixth, phosphatidylglycerophosphatase and protein-tyrosine phosphatase dephosphorylates PGP to form phosphatidylglycerol (PG). Last, cardiolipin synthase catalyzes the synthesis of cardiolipin by transferring a phosphatidyl group from a second CDP-diacylglycerol to PG. It requires a divalent metal cation cofactor.

References:
PMID 3027100, PMID 3755721, PMID 3015943, PMID 1721057, PMID 16682971, PMID 16141072